One subsystem of AGORA 1.03 Parasutterella excrementihominis YIT 11859, a genome-scale metabolic model of Parasutterella excrementihominis YIT 11859: 7 reactions and 5 genes.

1. hydroxyethylthiazole kinase, EC 2.7.1.50
   4-Methyl-5-(2-hydroxyethyl)-thiazole + ATP → 4-Methyl-5-(2-phosphoethyl)-thiazole + ADP + H+  (cytosol)
   Genes: g.3277.peg.1715

2. thiamine-phosphate diphosphorylase, EC 2.5.1.3
   2-Methyl-4-amino-5-hydroxymethylpyrimidine diphosphate + 4-Methyl-5-(2-phosphoethyl)-thiazole + H+ → Diphosphate + Thiamin monophosphate  (cytosol)
   Genes: 762966.3.peg.421

3. thiamine-phosphate kinase, EC 2.7.4.16
   ATP + Thiamin monophosphate → ADP + Thiamine diphosphate  (cytosol)
   Genes: g.3277.peg.1283

4. hydroxymethylpyrimidine kinase (ATP), EC 2.7.1.49
   4-Amino-5-hydroxymethyl-2-methylpyrimidine + ATP → 4-Amino-2-methyl-5-phosphomethylpyrimidine + ADP + H+  (cytosol)
   Genes: 762966.3.peg.2322

5. phosphomethylpyrimidine kinase, EC 2.7.4.7
   4-Amino-2-methyl-5-phosphomethylpyrimidine + ATP → 2-Methyl-4-amino-5-hydroxymethylpyrimidine diphosphate + ADP  (cytosol)
   Genes: 762966.3.peg.2322

6. thiazole phosphate synthesis
   ATP + L-cysteine + 1-deoxy-D-xylulose 5-phosphate + L-tyrosine → 4-Hydroxy-benzyl alcohol + 4-Methyl-5-(2-phosphoethyl)-thiazole + L-alanine + AMP + CO2 + H2O + H+ + Diphosphate  (cytosol)
   Genes: unknown genes and g.3277.peg.2441 and unknown gene

7. thiamine kinase, EC 2.7.1.89
   ATP + Thiamin → ADP + H+ + Thiamin monophosphate  (cytosol)

Genes: g.3277.peg.1715, 762966.3.peg.2322, g.3277.peg.2441, g.3277.peg.1283, 762966.3.peg.421

Subsystem: Thiamine metabolism